reduced_model_S4 (LewisLabUCSD/iCHO3K): STARCH AND SUCROSE METABOLISM
Organism: an organism or community that the file does not name
7 reactions and 8 genes.

1. glycogen synthase (ggn -> glygn1) (GLGNS1)
   3 udpglucose + primed glycogenin (glycogenin-8[1,4-glc]) -> 3 proton + 3 udp c9h11n2o12p2 + glycogen, structure 1 (glycogenin-11[1,4-glc])  (cytosol)
   Genes: (Gyg1 and Gys2) or (Gyg1 and Gys1)

2. 1,4-alpha-glucan branching enzyme (glygn1 -> glygn2) (GLBRAN)
   glycogen, structure 1 (glycogenin-11[1,4-glc]) -> glycogen, structure 2 (glycogenin-1,6-{7[1,4-glc], 4[1,4-glc]})  (cytosol)
   Genes: Gbe1

3. Maltodextrin glucosidase (maltotriose), lysosome (MLTG1ly), EC 3.2.1.20
   h2o + maltotriose c18h32o16 -> d-glucose + maltose c12h22o11  (lysosome)
   Genes: Gaa

4. alpha-glucosidase, lysosomal (MALTly), EC 3.2.1.20
   h2o + maltose c12h22o11 -> 2 d-glucose  (lysosome)
   Genes: Gaa

5. Alpha-Amylase (RE0926E), EC 3.2.1.20, 3.2.1.74
   h2o + maltopentaose -> d-glucose + maltotetraose  (extracellular space)
   Genes: LOC100766318 or LOC100767001

6. Alpha-Amylase (RE0915E)
   h2o + maltotetraose -> maltotriose c18h32o16 + d-glucose  (extracellular space)
   Genes: LOC100766318 or LOC100767001

7. UDPglucose 6-dehydrogenase (UDPGD), EC 1.1.1.22
   h2o + 2 nicotinamide adenine dinucleotide + udpglucose -> 3 proton + 2 nicotinamide adenine dinucleotide - reduced + udp-d-glucuronate  (cytosol)
   Genes: LOC100767827

Genes: Gbe1, Gyg1, Gys2, Gys1, Gaa, LOC100766318, LOC100767001, LOC100767827